One subsystem of tarmod4 (hongzhonglu/AlphaGEM), a genome-scale metabolic model of Saccharomyces cerevisiae S288C: 13 reactions and 20 genes.

reaction | equation | compartment | EC | gene rule | PMID
ATP phosphoribosyltransferase | ATP + PRPP -> 5-phosphoribosyl-ATP + diphosphate | cytosol | 2.4.2.17 | P40373 | -
phosphoribosyl-ATP pyrophosphatase | 5-phosphoribosyl-ATP + H2O -> 1-(5-phosphoribosyl)-5'-AMP + diphosphate + H+ | cytosol | 1.1.1.23, 3.5.4.19, 3.6.1.31 | Q9P777 | -
phosphoribosyl-AMP cyclohydrolase | 1-(5-phosphoribosyl)-5'-AMP + H2O -> 1-(5-phospho-D-ribosyl)-5-[(5-phospho-D-ribosylamino)methylideneamino]imidazole-4-carboxamide | cytosol | 1.1.1.23, 3.5.4.19, 3.6.1.31 | Q9P777 | 7049842
1-(5-phosphoribosyl)-5-[(5-phosphoribosylamino)methylideneamino)imidazole-4-carboxamide isomerase | 1-(5-phospho-D-ribosyl)-5-[(5-phospho-D-ribosylamino)methylideneamino]imidazole-4-carboxamide -> 5-[(5-phospho-1-deoxy-D-ribulos-1-ylamino)methylideneamino]-1-(5-phospho-D-ribosyl)imidazole-4-carboxamide | cytosol | 5.3.1.16 | Q10184 | -
Imidazole-glycerol-3-phosphate synthase | 5-[(5-phospho-1-deoxy-D-ribulos-1-ylamino)methylideneamino]-1-(5-phospho-D-ribosyl)imidazole-4-carboxamide + L-glutamine -> AICAR + D-erythro-1-(imidazol-4-yl)glycerol 3-phosphate + H+ + L-glutamate | cytosol | 2.4.2.-, 4.1.3.- | O94303 | -
imidazoleglycerol-phosphate dehydratase | D-erythro-1-(imidazol-4-yl)glycerol 3-phosphate -> 3-(imidazol-4-yl)-2-oxopropyl dihydrogen phosphate + H2O | cytosol | 4.2.1.19 | P40374 | -
histidinol-phosphate transaminase | 3-(imidazol-4-yl)-2-oxopropyl dihydrogen phosphate + L-glutamate -> 2-oxoglutarate + L-histidinol phosphate | cytosol | 2.6.1.9 | O14192 or P36605 or Q10089 or O13940 or Q9P7L5 or Q9US34 or O74548 or O13837 or O94492 or O94431 or O94562 | -
histidinol-phosphatase | H2O + L-histidinol phosphate -> L-histidinol + phosphate | cytosol | 3.1.3.15 | O14059 | -
histidinol dehydrogenase | H2O + L-histidinol + 2 NAD -> 3 H+ + L-histidine + 2 NADH | cytosol | 1.1.1.23, 3.5.4.19, 3.6.1.31 | Q9P777 | -
hnRNP arginine N-methyltransferase | L-histidine + S-adenosyl-L-methionine -> H+ + N(pros)-methyl-L-histidine + S-adenosyl-L-homocysteine | cytosol | 2.1.1.- | Q9URX7 | 8647869
S-adenosyl-L-methionine:carnosine N-methyltransferase | S-adenosyl-L-methionine + carnosine <-> H+ + S-adenosyl-L-homocysteine + anserine | cytosol | 2.1.1.22 | Q9Y7J3 | -
raffinose invertase | H2O + raffinose -> D-fructose + melibiose | extracellular space | - | - | 4967422
Imidazole acetaldehyde:NAD+ oxidoreductase | H2O + NAD + Imidazole-4-acetaldehyde <-> 2 H+ + NADH + Imidazole-4-acetate | cytosol | 1.2.1.3 | Q9P7K9 | -

Subsystem: Histidine metabolism